AGORA2 Escherichia coli ARS4 2123: Glyoxylate and dicarboxylate metabolism
Organism: Escherichia coli ARS4 2123
18 reactions and 40 genes.

1. 2-Hydroxy-3-oxoadipate glyoxylate-lyase (carboxylating)
   2-Hydroxy-3-oxoadipate + CO2 <=> 2-Oxoglutarate + glyoxylate + H+  (cytosol)
   Genes: ECARS42123_RS11160

2. glyoxalate carboligase, EC 4.1.1.47
   2 glyoxylate + H+ => 2-Hydroxy-3-oxopropanoate + CO2  (cytosol)
   Genes: WP_001346351.1 or ECARS42123_RS20365

3. hydroxypyruvate isomerase, EC 5.3.1.22
   3-hydroxypyruvate <=> 2-Hydroxy-3-oxopropanoate  (cytosol)
   Genes: ECARS42123_RS08675 or ECARS42123_RS20360 or WP_000943566.1

4. tartronate semialdehyde reductase irreversible
   2-Hydroxy-3-oxopropanoate + H+ + NADH => D-glycerate + NAD+  (cytosol)
   Genes: (ECARS42123_RS20355 or ECARS42123_RS06720 or WP_000765828.1 or WP_001303675.1) or (ECARS42123_RS20355 or ECARS42123_RS06720 or WP_000765828.1 or WP_001303675.1)

5. Glycerate Kinase, EC 2.7.1.165, 2.7.1.31
   ATP + D-glycerate => D-Glycerate 2-phosphate + ADP + H+  (cytosol)
   Genes: ECARS42123_RS10185 or ECARS42123_RS14230 or WP_000977231.1

6. tartronate semialdehyde reductase, NADP, EC 1.1.1.60
   2-Hydroxy-3-oxopropanoate + H+ + NADPH <=> D-glycerate + NADP+  (cytosol)
   Genes: (ECARS42123_RS06720 or ECARS42123_RS20355 or WP_001303675.1 or WP_000765828.1) or (WP_000765828.1 or WP_001303675.1 or ECARS42123_RS20355 or ECARS42123_RS06720)

7. Glyoxylate Oxidase
   glyoxylate + H2O + NAD+ => 2 H+ + NADH + oxalate(2-)  (cytosol)
   Genes: WP_000153502.1 or WP_000183978.1 or WP_000115968.1 or WP_001065565.1 or WP_001075684.1

8. Glyoxylate synthase, reversible, EC 2.3.3.9
   CoA + H+ + L-malate <=> Acetyl-CoA + glyoxylate + H2O  (cytosol)
   Genes: 1005563.3.3321_45.peg or 1005563.3.4391_44.peg

9. Formate Dehydrogenase, EC 1.2.1.2
   Formate + NAD+ => CO2 + NADH  (cytosol)
   Genes: ECARS42123_RS14865 or (ECARS42123_RS14880 or ECARS42123_RS14875) or ECARS42123_RS14870 or ECARS42123_RS14760 or ECARS42123_RS03110 or ECARS42123_RS03105 or ECARS42123_RS03090

10. Glycolaldehyde Dehydrogenase, EC 1.2.1.21
   glycolaldehyde + H2O + NAD+ => glycolate + 2 H+ + NADH  (cytosol)
   Genes: ECARS42123_RS15105

11. Glycolate oxidase, EC 1.1.3.15
   glycolate + O2 => glyoxylate + Hydrogen peroxide  (cytosol)
   Genes: ECARS42123_RS07480 and unknown gene

12. Glycolate oxidase, EC 1.1.3.15
   glycolate + Ubiquinone-8 => glyoxylate + Ubiquinol-8  (cytosol)
   Genes: ECARS42123_RS07490 and ECARS42123_RS07485 and ECARS42123_RS07480

13. Glycolate oxidase, EC 1.1.3.15
   glycolate + Menaquinone 8 => glyoxylate + Menaquinol 8  (cytosol)
   Genes: ECARS42123_RS07485 and ECARS42123_RS07480 and ECARS42123_RS07490

14. Glycolate oxidase, EC 1.1.3.15
   2-Demethylmenaquinone 8 + glycolate => 2-Demethylmenaquinol 8 + glyoxylate  (cytosol)
   Genes: ECARS42123_RS07480 and ECARS42123_RS07485 and ECARS42123_RS07490

15. Glycoaldehyde:CO2 ligase, EC 4.1.1.40
   CO2 + glycolaldehyde => H+ + 3-hydroxypyruvate  (cytosol)
   Genes: WP_000843781.1 or ECARS42123_RS00355

16. lacaldehyde reductase (S-propane-1,2-diol forming), EC 1.1.1.77
   H+ + (S)-lactaldehyde + NADH <=> (S)-propane-1,2-diol + NAD+  (cytosol)
   Genes: (WP_001816214.1 or ECARS42123_RS08380) or (ECARS42123_RS08380 or WP_001816214.1)

17. Phosphoglycolate Phosphatase, EC 3.1.3.18
   2-phosphonatoglycolate(3-) + H2O => glycolate + phosphate  (cytosol)
   Genes: WP_001031711.1 or ECARS42123_RS05645

18. L(+)-tartrate dehydratase, EC 4.2.1.32
   L-tartrate => H2O + Oxaloacetate  (cytosol)
   Genes: ECARS42123_RS07000 or ECARS42123_RS07005

Genes: ECARS42123_RS11160, ECARS42123_RS14865, ECARS42123_RS14880, ECARS42123_RS14875, ECARS42123_RS14870, ECARS42123_RS14760, ECARS42123_RS03110, ECARS42123_RS03105, ECARS42123_RS03090, ECARS42123_RS15105, WP_000843781.1, ECARS42123_RS00355, WP_001346351.1, ECARS42123_RS20365, WP_000153502.1, WP_000183978.1, WP_000115968.1, WP_001065565.1, WP_001075684.1, 1005563.3.3321_45.peg, 1005563.3.4391_44.peg, ECARS42123_RS10185, ECARS42123_RS14230, WP_000977231.1, ECARS42123_RS07480, ECARS42123_RS07490, ECARS42123_RS07485, ECARS42123_RS08675, ECARS42123_RS20360, WP_000943566.1, WP_001816214.1, ECARS42123_RS08380, WP_001031711.1, ECARS42123_RS05645, ECARS42123_RS07000, ECARS42123_RS07005, ECARS42123_RS20355, ECARS42123_RS06720, WP_000765828.1, WP_001303675.1